One subsystem of 1160721.0 (lanl/friendlyNets), a genome-scale metabolic model of Ruminococcus bicirculans (ex Wegman et al. 2014): 18 reactions and 8 genes.
The model file names no subsystems; reactions are grouped by the subsystem or pathway that their identifiers have in BiGG, VMH, KEGG or MetaCyc, so a group may be only a fragment of its pathway.

1. adenosylcobyric acid:(R)-1-aminopropan-2-yl phosphate ligase, EC 6.3.1.10
   (R)-1-Aminopropan-2-yl phosphate + Adenosylcobyric acid + ATP => Adenosyl cobinamide phosphate + ADP + Phosphate + H+  (cytosol)
   Genes: CCO03765.1

2. Adenosyl cobinamide phosphate guanyltransferase, EC 2.7.7.62
   GTP + Adenosyl cobinamide phosphate => Adenosylcobinamide-GDP + PPi + H+  (cytosol)

3. Adenosylcobalamin 5'-phosphate synthase, EC 2.7.8.26
   alpha-Ribazole + Adenosylcobinamide-GDP => H+ + GMP + Calomide  (cytosol)

4. 5-aminolevulinate hydro-lyase (adding 5-aminolevulinate and cyclizing; porphobilinogen-forming), EC 4.2.1.24
   2 5-Aminolevulinate => 2 H2O + H+ + Porphobilinogen  (cytosol)
   Genes: CCO03921.1

5. porphobilinogen:(4-[2-carboxyethyl]-3-[carboxymethyl]pyrrol-2-yl)methyltransferase (hydrolysing), EC 2.5.1.61, 4.3.1.8
   4 Porphobilinogen + H2O => Hydroxymethylbilane + 4 NH3  (cytosol)
   Genes: CCO03923.1

6. Hydroxymethylbilane hydro-lyase(cyclizing), EC 4.2.1.75
   Hydroxymethylbilane <=> UroporphyrinogenIII + H2O  (cytosol)
   Genes: CCO03922.1

7. (S)-4-Amino-5-oxopentanoate 4,5-aminomutase, EC 5.4.3.8
   5-Aminolevulinate <=> L-Glutamate1-semialdehyde  (cytosol)
   Genes: CCO03920.1

8. L-glutamate-semialdehyde: NADP+ oxidoreductase(L-glutamyl-tRNA(Glu)-forming), EC 1.2.1.70
   NADPH + H+ + L-Glutamyl-tRNA-Glu <=> NADP + L-Glutamate1-semialdehyde + tRNA-Glu  (cytosol)
   Genes: CCO03925.1

9. L-Glutamate:tRNA(Glu) ligase (AMP-forming), EC 6.1.1.17, 6.1.1.24
   tRNA-Glu + ATP + L-Glutamate => L-Glutamyl-tRNA-Glu + PPi + AMP + H+  (cytosol)
   Genes: CCO03805.1 or CCO03805.1

10. adenosylcobyric acid:(R)-1-aminopropan-2-ol ligase (ADP-forming), EC 6.3.1.10
   1-Aminopropan-2-ol + ATP + Adenosylcobyric acid => Adenosyl cobinamide + ADP + Phosphate + H+  (cytosol)
   Genes: CCO03765.1

11. Adenosyl cobinamide kinase, EC 2.7.1.156
   ATP + Adenosyl cobinamide => ADP + H+ + Adenosyl cobinamide phosphate  (cytosol)

12. S-Adenosyl-L-methionine:uroporphyrin-III C-methyltransferase, EC 1.3.1.76
   NAD + Precorrin 2 => Sirohydrochlorin + NADH + 2 H+  (cytosol)

13. S-Adenosyl-L-methionine:uroporphyrin-III C-methyltransferase, EC 4.99.1.4
   Sirohydrochlorin + Fe2+ => 2 H+ + Siroheme  (cytosol)

14. ATP:cobinamide Cobeta-adenosyltransferase, EC 2.5.1.17
   ATP + H+ + Cobinamide => Triphosphate + Adenosyl cobinamide  (cytosol)

15. Nicotinate-nucleotide:dimethylbenzimidazole phospho-D-ribosyltransferase, EC 2.4.2.21
   Nicotinate ribonucleotide + Dimethylbenzimidazole => H+ + Niacin + alpha-Ribazole 5'-phosphate  (cytosol)

16. alpha-ribazole 5-phosphate phosphatase, EC 3.1.3.73
   alpha-Ribazole 5'-phosphate + H2O => alpha-Ribazole + Phosphate  (cytosol)
   Genes: CCO04240.1

17. 7(1)-hydroxychlorophyll-a:NADP+ oxidoreductase, EC 1.1.1.294
   7(1)-Hydroxychlorophyll a + NADP => Chlorophyll b + NADPH + H+  (cytosol)

18. 7(1)-hydroxychlorophyll-a:NAD+ oxidoreductase, EC 1.1.1.294
   NAD + 7(1)-Hydroxychlorophyll a => NADH + H+ + Chlorophyll b  (cytosol)

Subsystem: Porphyrin and chlorophyll metabolism